One subsystem of Path2Models BMID000000141733, a genome-scale metabolic model of Chlamydia muridarum (strain MoPn / Nigg): 8 reactions and 5 genes.
The model assigns no subsystems; reactions are grouped by the KEGG pathway of their KEGG reaction, so a group may be only a fragment of its pathway. Arrows are two-way because the pipeline did not curate directions.

1. 10-Formyltetrahydrofolate amidohydrolase, EC 3.5.1.10
   H2O + 10-formyltetrahydrofolate(2-) <=> H(+) + formate + (6S)-5,6,7,8-tetrahydrofolate  (intracellular)
   KEGG R00944

2. 5,10-Methylenetetrahydrofolate:glycine hydroxymethyltransferase, EC 2.1.2.1
   (6R)-5,10-methylenetetrahydrofolate + H2O + glycine <=> L-serine + (6S)-5,6,7,8-tetrahydrofolate  (intracellular)
   Genes: TC_RS03620 [TC0716] or MetaCyc_GHYU_741_MONOMER
   KEGG R00945

3. L-Serine:glyoxylate aminotransferase, EC 2.6.1.45
   L-serine + glyoxylate <=> glycine + 3-hydroxypyruvate  (intracellular)
   Genes: TC_RS03620 [TC0716]
   KEGG R00588

4. glycine synthase, EC 1.4.4.2, 1.8.1.4, 2.1.2.10
   glycine + (6S)-5,6,7,8-tetrahydrofolate + NAD(+) <=> NADH(2-) + CO(2) + NH4(+) + (6R)-5,10-methylenetetrahydrofolate  (intracellular)
   Genes: TC_RS02810 [TC0554]
   KEGG R01221

5. (S)-malate:NAD+ oxidoreductase, EC 1.1.1.299, 1.1.1.37, 1.1.1.38
   H(+) + NADH(2-) + oxaloacetate <=> NAD(+) + (S)-malate  (intracellular)
   Genes: TC_RS03320 [TC0655] or MetaCyc_GHYU_678_MONOMER
   KEGG R00342

6. citrate hydro-lyase (cis-aconitate-forming), EC 4.2.1.3, 4.2.1.4
   H2O + cis-aconitate(3-) <=> citrate  (intracellular)
   KEGG R01325

7. acetyl-CoA:oxaloacetate C-acetyltransferase (thioester-hydrolysing), EC 2.3.3.1, 2.3.3.3, 4.1.3.7
   H2O + acetyl-CoA(4-) + oxaloacetate <=> H(+) + CoA + citrate  (intracellular)
   KEGG R00351

8. hydrogen-peroxide:hydrogen-peroxide oxidoreductase, EC 1.11.1.21, 1.11.1.6
   2 H2O + dioxygen <=> 2 hydrogen peroxide  (intracellular)
   KEGG R00009

Subsystem: Glyoxylate and dicarboxylate metabolism